BIN_15 (celawson87/reverseEcology): Cysteine and methionine metabolism
Organism: an organism or community that the file does not name
4 reactions and 5 genes.
The model file names no subsystems; reactions are grouped by the subsystem or pathway that their identifiers have in BiGG, VMH, KEGG or MetaCyc, so a group may be only a fragment of its pathway.

- O-Acetyl-L-serine + H2S → H+ + L-Cysteine + Acetate in the cytosol. O3-Acetyl-L-serine acetate-lyase (adding hydrogen sulfide) (EC 2.5.1.47, 2.5.1.65), encoded by BIN_15_CDS_3514 or BIN_15_CDS_3357.
- H2O + ATP + L-Methionine → S-Adenosyl-L-methionine + Phosphate + PPi in the cytosol. ATP:L-methione S-adenosyltransferase (EC 2.5.1.6), encoded by BIN_15_CDS_3224.
- S-Adenosyl-homocysteine + H2O ⇌ Homocysteine + Adenosine in the cytosol. S-Adenosyl-L-homocysteine hydrolase (EC 3.3.1.1), encoded by BIN_15_CDS_2695.
- H2O + trdox + L-Methionine ⇌ trdrd + L-Methionine S-oxide in the cytosol. L-methionine:oxidized-thioredoxin S-oxidoreductase (EC 1.8.4.13, 1.8.4.14), encoded by BIN_15_CDS_1989.

Genes: BIN_15_CDS_3514, BIN_15_CDS_3357, BIN_15_CDS_3224, BIN_15_CDS_2695, BIN_15_CDS_1989